output_orthofinder_from_UTI89 (PaulineGHG/aucomana): sucrose biosynthesis II
Organism: an organism or community that the file does not name
5 reactions and 11 genes.

- α-D-glucopyranose 1-phosphate + H+ + UTP ⇌ UDP-α-D-glucose + diphosphate in the cytosol. putative UTP--glucose-1-phosphate uridylyltransferase, encoded by (ECIAI1_2116) or (ECIAI1_1256).
- D-glucopyranose + ATP → D-glucopyranose 6-phosphate + ADP + H+ in the cytosol. putative NAGC-like transcriptional regulator, encoded by (ECIAI1_1156) or (ECIAI1_1218) or (ECIAI1_2454) or (ECIAI1_3364) or (ECIAI1_0653) or (ECIAI1_1644).
- D-glucopyranose 6-phosphate ⇌ β-D-fructofuranose 6-phosphate in the cytosol. glucose-6-phosphate isomerase, encoded by ECIAI1_4250.
- α-D-glucopyranose 1-phosphate ⇌ D-glucopyranose 6-phosphate in the cytosol. phosphoglucomutase, encoded by ECIAI1_0667.
- a plant soluble heteroglycan + D-glucopyranose ⇌ a plant soluble heteroglycan + maltose in the cytosol. 4-alpha-glucanotransferase, encoded by ECIAI1_3560.

Genes: ECIAI1_2116, ECIAI1_1256, ECIAI1_1156, ECIAI1_1218, ECIAI1_2454, ECIAI1_3364, ECIAI1_0653, ECIAI1_1644, ECIAI1_4250, ECIAI1_0667, ECIAI1_3560